SRR9205910.asm1 (Gibbons-Lab/2021_microbiome_course_data): Central Metabolism
Organism: an organism or community that the file does not name
8 reactions and 12 genes.
The model file names no subsystems; reactions are grouped by the subsystem or pathway that their identifiers have in BiGG, VMH, KEGG or MetaCyc, so a group may be only a fragment of its pathway.

reaction | equation | compartment | EC | gene rule | PMID
13PPDH: 1,3-propanediol dehydrogenase | 3-Hydroxypropanal + H+ + Nicotinamide adenine dinucleotide - reduced <-> 1,3-Propanediol + Nicotinamide adenine dinucleotide | cytosol | 1.1.1.202 | k141_35_256 | -
G3PD: Glycerol-3-phosphate dehydrogenase (FAD) | Flavin adenine dinucleotide oxidized + Glycerol 3-phosphate <-> Dihydroxyacetone phosphate + Flavin adenine dinucleotide reduced | cytosol | 1.1.5.3, 1.1.99.5 | k141_0_10 | -
IBTMr: Isobutyryl-CoA mutase | Butanoyl-CoA <-> Isobutyryl-CoA | cytosol | 5.4.99.13 | k141_0_112 | -
INS2D: Inositol 2-dehydrogenase | Myo-Inositol + Nicotinamide adenine dinucleotide -> 2-Inosose + H+ + Nicotinamide adenine dinucleotide - reduced | cytosol | 1.1.1.18 | k141_1_46 or k141_46_230 or k141_46_232 | -
OCOAT1: 3-oxoacid CoA-transferase (Succinyl-CoA: acetoacetate) | Acetoacetate + Succinyl-CoA <-> Acetoacetyl-CoA + Succinate | cytosol | 2.8.3.5 | k141_41_4 or k141_66_64 | -
FRD2rpp: Fumarate reductase / succinate dehydrogenase (irreversible) (periplasmic, membrane potential dissipating) | 2 H+ [periplasm] + Menaquinone 8 [cytosol] + Succinate [cytosol] -> Fumarate [cytosol] + 2 H+ [cytosol] + Menaquinol 8 [cytosol] | several | - | k141_1_71 and k141_1_72 and k141_1_73 | -
PPDK: Pyruvate,phosphate dikinase. | ATP + Phosphate + Pyruvate -> AMP + H+ + Phosphoenolpyruvate + Diphosphate | cytosol | 2.7.9.1 | k141_12_2 | -
VACOAI: Vinylacetyl-CoA Delta-isomerase | Vinylacetyl-CoA <-> Crotonoyl-CoA | cytosol | 5.3.3.3 | - | -